A KEGG organism pathway
Organism: Salinibacterium sp. dk2585 (Prokaryotes > Bacteria > Actinomycetota > Salinibacterium)
Genes are placed on KEGG's reference pathway by orthology. The organism may not use every step.

Reaction sequence 1
1. GTP => 2,5-Diamino-6-(5-phospho-D-ribosylamino)pyrimidin-4(3H)-one. GTP + 4 H2O <=> Formate + 2,5-Diamino-6-(5-phospho-D-ribosylamino)pyrimidin-4(3H)-one + 2 Orthophosphate (R00425, EC 3.5.4.25). Catalysed by 3,4-dihydroxy 2-butanone 4-phosphate synthase / GTP cyclohydrolase II: ribB (FVA74_03710).
2. 2,5-Diamino-6-(5-phospho-D-ribosylamino)pyrimidin-4(3H)-one => 5-Amino-6-(5'-phosphoribosylamino)uracil. 2,5-Diamino-6-(5-phospho-D-ribosylamino)pyrimidin-4(3H)-one + H2O <=> 5-Amino-6-(5'-phosphoribosylamino)uracil + Ammonia (R03459, EC 3.5.4.26). Catalysed by diaminohydroxyphosphoribosylaminopyrimidine deaminase / 5-amino-6-(5-phosphoribosylamino)uracil reductase: ribD (FVA74_03720).
3. 5-Amino-6-(5'-phosphoribosylamino)uracil => 5-Amino-6-(5'-phospho-D-ribitylamino)uracil. 5-Amino-6-(5'-phospho-D-ribitylamino)uracil + NADP+ <=> 5-Amino-6-(5'-phosphoribosylamino)uracil + NADPH + H+ (R03458, EC 1.1.1.193). Catalysed by diaminohydroxyphosphoribosylaminopyrimidine deaminase / 5-amino-6-(5-phosphoribosylamino)uracil reductase: ribD.
4. 5-Amino-6-(5'-phospho-D-ribitylamino)uracil => 5-Amino-6-(1-D-ribitylamino)uracil. 5-Amino-6-(5'-phospho-D-ribitylamino)uracil + H2O <=> 5-Amino-6-(1-D-ribitylamino)uracil + Orthophosphate (R07280, EC 3.1.3.104). Catalysed by 5-amino-6-(5-phospho-D-ribitylamino)uracil phosphatase: FVA74_13070.
5. New starting compound: D-Ribulose 5-phosphate => L-3,4-Dihydroxybutan-2-one 4-phosphate. D-Ribulose 5-phosphate <=> L-3,4-Dihydroxybutan-2-one 4-phosphate + Formate (R07281, EC 4.1.99.12). Catalysed by 3,4-dihydroxy 2-butanone 4-phosphate synthase / GTP cyclohydrolase II: ribB.
6. 5-Amino-6-(1-D-ribitylamino)uracil + L-3,4-Dihydroxybutan-2-one 4-phosphate => 6,7-Dimethyl-8-(D-ribityl)lumazine. 5-Amino-6-(1-D-ribitylamino)uracil + L-3,4-Dihydroxybutan-2-one 4-phosphate <=> 6,7-Dimethyl-8-(D-ribityl)lumazine + 2 H2O + Orthophosphate (R04457, EC 2.5.1.78). Catalysed by 6,7-dimethyl-8-ribityllumazine synthase: FVA74_03705.
7. 6,7-Dimethyl-8-(D-ribityl)lumazine => Riboflavin. 2 6,7-Dimethyl-8-(D-ribityl)lumazine <=> Riboflavin + 5-Amino-6-(1-D-ribitylamino)uracil (R00066, EC 2.5.1.9). Catalysed by riboflavin synthase: FVA74_03715.
8. Riboflavin => FMN. ATP + Riboflavin <=> ADP + FMN (R00549, EC 2.7.1.26). Catalysed by riboflavin kinase / FMN adenylyltransferase: FVA74_09040.
9. FMN => FAD. ATP + FMN <=> Diphosphate + FAD (R00161, EC 2.7.7.2). Catalysed by riboflavin kinase / FMN adenylyltransferase: FVA74_09040.

Reaction sequence 2 (genes listed for only part of it)
1. GTP => Formamidopyrimidine nucleoside triphosphate. GTP + H2O <=> Formamidopyrimidine nucleoside triphosphate (R00428, EC 3.5.4.16). Catalysed by GTP cyclohydrolase IA: FVA74_02335.
2. Formamidopyrimidine nucleoside triphosphate => 2,5-Diaminopyrimidine nucleoside triphosphate. Formamidopyrimidine nucleoside triphosphate + H2O <=> 2,5-Diaminopyrimidine nucleoside triphosphate + Formate (R05046, EC 3.5.4.16). Catalysed by GTP cyclohydrolase IA: FVA74_02335.
3. 2,5-Diaminopyrimidine nucleoside triphosphate <=> 2,5-Diamino-6-(5'-triphosphoryl-3',4'-trihydroxy-2'-oxopentyl)-amino-4-oxopyrimidine (R05048, EC 3.5.4.16). Catalysed by GTP cyclohydrolase IA: FVA74_02335.
4. 2,5-Diamino-6-(5'-triphosphoryl-3',4'-trihydroxy-2'-oxopentyl)-amino-4-oxopyrimidine => 7,8-Dihydroneopterin 3'-triphosphate. 7,8-Dihydroneopterin 3'-triphosphate + H2O <=> 2,5-Diamino-6-(5'-triphosphoryl-3',4'-trihydroxy-2'-oxopentyl)-amino-4-oxopyrimidine (R04639, EC 3.5.4.16). Catalysed by GTP cyclohydrolase IA: FVA74_02335.
5. 7,8-Dihydroneopterin 3'-triphosphate => Dihydroneopterin phosphate. Reaction R04638. No gene is listed for this step.
6. Dihydroneopterin phosphate => 7,8-Dihydroneopterin. Reaction R04621. No gene is listed for this step.
  Alternative to steps 5-6: 7,8-Dihydroneopterin 3'-triphosphate => 7,8-Dihydroneopterin. 7,8-Dihydroneopterin 3'-triphosphate + 3 H2O <=> 7,8-Dihydroneopterin + 3 Orthophosphate (R04620, EC 3.1.3.1). Catalysed by alkaline phosphatase: FVA74_00655.
7. 7,8-Dihydroneopterin => 6-(Hydroxymethyl)-7,8-dihydropterin. 7,8-Dihydroneopterin <=> Glycolaldehyde + 6-(Hydroxymethyl)-7,8-dihydropterin (R03504, EC 4.1.2.25). Catalysed by 7,8-dihydroneopterin aldolase/epimerase/oxygenase: folB (FVA74_02345).
8. 6-(Hydroxymethyl)-7,8-dihydropterin => 6-Hydroxymethyl-7,8-dihydropterin diphosphate. ATP + 6-(Hydroxymethyl)-7,8-dihydropterin <=> AMP + 6-Hydroxymethyl-7,8-dihydropterin diphosphate (R03503, EC 2.7.6.3). Catalysed by 2-amino-4-hydroxy-6-hydroxymethyldihydropteridine diphosphokinase: folK (FVA74_02350).
9. From the product of step 7: 6-(Hydroxymethyl)-7,8-dihydropterin => Dihydropteroate. 6-(Hydroxymethyl)-7,8-dihydropterin + 4-Aminobenzoate <=> Dihydropteroate + H2O (R03066, EC 2.5.1.15). Catalysed by dihydropteroate synthase: folP (FVA74_02340), folP (FVA74_11840).
10. From the product of step 8: 6-Hydroxymethyl-7,8-dihydropterin diphosphate => Dihydropteroate. 6-Hydroxymethyl-7,8-dihydropterin diphosphate + 4-Aminobenzoate <=> Diphosphate + Dihydropteroate (R03067, EC 2.5.1.15). Catalysed by dihydropteroate synthase: folP.
11. Dihydropteroate => Dihydrofolate. ATP + Dihydropteroate + L-Glutamate <=> ADP + Orthophosphate + Dihydrofolate (R02237, EC 6.3.2.12, 6.3.2.17). Catalysed by dihydrofolate synthase / folylpolyglutamate synthase: FVA74_07570.
12. Dihydrofolate <=> Tetrahydrofolate. Tetrahydrofolate + NAD+ <=> Dihydrofolate + NADH + H+ (R00936, EC 1.5.1.3). Catalysed by dihydrofolate reductase: FVA74_08810. Alternatively: Tetrahydrofolate + NADP+ <=> Dihydrofolate + NADPH + H+ (R00939, EC 1.5.1.3). Catalysed by dihydrofolate reductase: FVA74_08810.

Reaction sequence 3
1. UMP <=> UDP. ATP + UMP <=> ADP + UDP (R00158, EC 2.7.4.22). Catalysed by uridylate kinase: FVA74_08345.
2. UDP <=> UTP. ATP + UDP <=> ADP + UTP (R00156, EC 2.7.4.6). Catalysed by nucleoside-diphosphate kinase: FVA74_07560.
3. UTP => CTP. ATP + UTP + Ammonia <=> ADP + Orthophosphate + CTP (R00571, EC 6.3.4.2). Catalysed by CTP synthase: FVA74_04880. Alternatively: ATP + UTP + L-Glutamine + H2O <=> ADP + Orthophosphate + CTP + L-Glutamate (R00573, EC 6.3.4.2). Catalysed by CTP synthase: FVA74_04880.
4. CTP <=> CDP. ATP + CDP <=> ADP + CTP (R00570, EC 2.7.4.6). Catalysed by nucleoside-diphosphate kinase: FVA74_07560.

Reaction sequence 4
1. L-Aspartate => Iminoaspartate. L-Aspartate + Oxygen <=> Iminoaspartate + Hydrogen peroxide (R00481, EC 1.4.3.16). Catalysed by L-aspartate oxidase: nadB (FVA74_07200).
2. Iminoaspartate => Quinolinate. Quinolinate + 2 H2O + Orthophosphate <=> Iminoaspartate + Glycerone phosphate (R04292, EC 2.5.1.72). Catalysed by quinolinate synthase: nadA (FVA74_07205).
3. Quinolinate => Nicotinate D-ribonucleotide. Nicotinate D-ribonucleotide + Diphosphate + CO2 <=> Quinolinate + 5-Phospho-alpha-D-ribose 1-diphosphate (R03348, EC 2.4.2.19). Catalysed by nicotinate-nucleotide pyrophosphorylase (carboxylating): FVA74_07195.
4. Nicotinate D-ribonucleotide => Deamino-NAD+. ATP + Nicotinate D-ribonucleotide <=> Diphosphate + Deamino-NAD+ (R03005, EC 2.7.7.18). Catalysed by nicotinate-nucleotide adenylyltransferase: FVA74_07505.
5. Deamino-NAD+ => NAD+. ATP + Deamino-NAD+ + L-Glutamine + H2O <=> AMP + Diphosphate + NAD+ + L-Glutamate (R00257, EC 6.3.5.1). Catalysed by NAD+ synthase (glutamine-hydrolysing): FVA74_06915.

Reaction sequence 5
1. L-Valine <=> 3-Methyl-2-oxobutanoic acid. L-Valine + 2-Oxoglutarate <=> 3-Methyl-2-oxobutanoic acid + L-Glutamate (R01214, EC 2.6.1.42). Catalysed by branched-chain amino acid aminotransferase: FVA74_04485.
2. 3-Methyl-2-oxobutanoic acid => 2-Dehydropantoate. 5,10-Methylenetetrahydrofolate + 3-Methyl-2-oxobutanoic acid + H2O <=> Tetrahydrofolate + 2-Dehydropantoate (R01226, EC 2.1.2.11). Catalysed by 3-methyl-2-oxobutanoate hydroxymethyltransferase: panB (FVA74_06920).
3. 2-Dehydropantoate => (R)-Pantoate. (R)-Pantoate + NADP+ <=> 2-Dehydropantoate + NADPH + H+ (R02472, EC 1.1.1.169). Catalysed by 2-dehydropantoate 2-reductase: FVA74_09060.
4. New starting compound: L-Aspartate => beta-Alanine. L-Aspartate <=> beta-Alanine + CO2 (R00489, EC 4.1.1.11). Catalysed by aspartate 1-decarboxylase: FVA74_13250.
5. (R)-Pantoate + beta-Alanine => Pantothenate. ATP + (R)-Pantoate + beta-Alanine <=> AMP + Diphosphate + Pantothenate (R02473, EC 6.3.2.1). Catalysed by pantoate--beta-alanine ligase: FVA74_02375.

Reaction sequence 6
1. Pantothenate => D-4'-Phosphopantothenate. ATP + Pantothenate <=> ADP + D-4'-Phosphopantothenate (R03018, EC 2.7.1.33). Catalysed by type I pantothenate kinase: FVA74_02930.
2. D-4'-Phosphopantothenate => (R)-4'-Phosphopantothenoyl-L-cysteine. CTP + D-4'-Phosphopantothenate + L-Cysteine <=> CMP + Diphosphate + (R)-4'-Phosphopantothenoyl-L-cysteine (R04231, EC 6.3.2.5). Catalysed by phosphopantothenoylcysteine decarboxylase / phosphopantothenate---cysteine ligase: coaBC (FVA74_06495).
3. (R)-4'-Phosphopantothenoyl-L-cysteine => Pantetheine 4'-phosphate. (R)-4'-Phosphopantothenoyl-L-cysteine <=> Pantetheine 4'-phosphate + CO2 (R03269, EC 4.1.1.36). Catalysed by phosphopantothenoylcysteine decarboxylase / phosphopantothenate---cysteine ligase: coaBC.
4. Pantetheine 4'-phosphate => Dephospho-CoA. ATP + Pantetheine 4'-phosphate <=> Diphosphate + Dephospho-CoA (R03035, EC 2.7.7.3). Catalysed by pantetheine-phosphate adenylyltransferase: coaD (FVA74_04700).
5. Dephospho-CoA => CoA. ATP + Dephospho-CoA <=> ADP + CoA (R00130, EC 2.7.1.24). Catalysed by dephospho-CoA kinase: FVA74_06345.

Reaction sequence 7
1. IMP => N6-(1,2-Dicarboxyethyl)-AMP. GTP + IMP + L-Aspartate <=> GDP + Orthophosphate + N6-(1,2-Dicarboxyethyl)-AMP (R01135, EC 6.3.4.4). Catalysed by adenylosuccinate synthase: FVA74_01290.
2. N6-(1,2-Dicarboxyethyl)-AMP => AMP. N6-(1,2-Dicarboxyethyl)-AMP <=> Fumarate + AMP (R01083, EC 4.3.2.2). Catalysed by adenylosuccinate lyase: purB (FVA74_00145).
3. AMP => ADP. ATP + AMP <=> 2 ADP (R00127, EC 2.7.4.3). Catalysed by adenylate kinase: FVA74_02865.
4. ADP => ATP. ATP + NDP <=> ADP + Nucleoside triphosphate (R00331, EC 2.7.4.6). Catalysed by nucleoside-diphosphate kinase: FVA74_07560.

Reaction sequence 8 (genes listed for only part of it)
1. L-Glutamate => L-Glutamyl-tRNA(Glu). tRNA(Glu) + L-Glutamate + ATP <=> L-Glutamyl-tRNA(Glu) + Diphosphate + AMP (R05578, EC 6.1.1.17). Catalysed by glutamyl-tRNA synthetase: FVA74_04515.
2. L-Glutamyl-tRNA(Glu) => (S)-4-Amino-5-oxopentanoate. L-Glutamyl-tRNA(Glu) + NADPH + H+ <=> (S)-4-Amino-5-oxopentanoate + tRNA(Glu) + NADP+ (R04109, EC 1.2.1.70). Catalysed by glutamyl-tRNA reductase: FVA74_06105.
3. (S)-4-Amino-5-oxopentanoate => 5-Aminolevulinate. 5-Aminolevulinate <=> (S)-4-Amino-5-oxopentanoate (R02272, EC 5.4.3.8). Catalysed by glutamate-1-semialdehyde 2,1-aminomutase: hemL (FVA74_06065), FVA74_11425.
4. 5-Aminolevulinate => Porphobilinogen. 2 5-Aminolevulinate <=> Porphobilinogen + 2 H2O (R00036, EC 4.2.1.24). Catalysed by porphobilinogen synthase: hemB (FVA74_06070).
5. Porphobilinogen => Hydroxymethylbilane. 4 Porphobilinogen + H2O <=> Hydroxymethylbilane + 4 Ammonia (R00084, EC 2.5.1.61). Catalysed by hydroxymethylbilane synthase: hemC (FVA74_06080).
6. Hydroxymethylbilane => Uroporphyrinogen III. Hydroxymethylbilane <=> Uroporphyrinogen III + H2O (R03165, EC 4.2.1.75). Catalysed by uroporphyrinogen-III synthase: FVA74_06075, FVA74_08520, FVA74_13260.
7. Uroporphyrinogen III => Coproporphyrinogen III. Uroporphyrinogen III <=> Coproporphyrinogen III + 4 CO2 (R03197, EC 4.1.1.37). Catalysed by uroporphyrinogen decarboxylase: hemE (FVA74_06100).
8. Coproporphyrinogen III => Protoporphyrinogen IX. Reaction R03220 or R06895. No gene is listed for this step.
9. Protoporphyrinogen IX => Protoporphyrin. Protoporphyrinogen IX + 3 Oxygen <=> Protoporphyrin + 3 Hydrogen peroxide (R03222, EC 1.3.3.4). Catalysed by protoporphyrinogen/coproporphyrinogen III oxidase: FVA74_06095.
10. Protoporphyrin => Heme. Protoporphyrin + Fe2+ <=> Heme + 2 H+ (R00310, EC 4.98.1.1). Catalysed by protoporphyrin/coproporphyrin ferrochelatase: FVA74_06085.

Reaction sequence 9 (genes listed for only part of it)
1. L-Glutamyl-tRNA(Glu) => (S)-4-Amino-5-oxopentanoate. Reaction R04109 (FVA74_06105), as in step 2 of reaction sequence 8.
2. (S)-4-Amino-5-oxopentanoate => 5-Aminolevulinate. Reaction R02272 (hemL, FVA74_11425), as in step 3 of reaction sequence 8.
3. 5-Aminolevulinate => Porphobilinogen. Reaction R00036 (hemB), as in step 4 of reaction sequence 8.
4. Porphobilinogen => Hydroxymethylbilane. Reaction R00084 (hemC), as in step 5 of reaction sequence 8.
5. Hydroxymethylbilane => Uroporphyrinogen III. Reaction R03165 (FVA74_06075, FVA74_08520, FVA74_13260), as in step 6 of reaction sequence 8.
6. Uroporphyrinogen III => Coproporphyrinogen III. Reaction R03197 (hemE), as in step 7 of reaction sequence 8.
7. Coproporphyrinogen III => Coproporphyrin III. Coproporphyrinogen III + 3 Oxygen <=> Coproporphyrin III + 3 Hydrogen peroxide (R04178, EC 1.3.3.15). Catalysed by protoporphyrinogen/coproporphyrinogen III oxidase: FVA74_06095.
8. Coproporphyrin III => Fe-coproporphyrin III. Fe-coproporphyrin III + 2 H+ <=> Coproporphyrin III + Fe2+ (R11329, EC 4.99.1.9). Catalysed by protoporphyrin/coproporphyrin ferrochelatase: FVA74_06085.
9. Fe-coproporphyrin III => Heme. Reaction R11522. No gene is listed for this step.

Reaction sequence 10
1. L-Glutamine => Carbamoyl phosphate. 2 ATP + L-Glutamine + HCO3- + H2O <=> 2 ADP + Orthophosphate + L-Glutamate + Carbamoyl phosphate (R00575, EC 6.3.5.5). Catalysed by carbamoyl-phosphate synthase large subunit: carB (FVA74_06515); carbamoyl-phosphate synthase small subunit: carA (FVA74_06520).
2. Carbamoyl phosphate => N-Carbamoyl-L-aspartate. Carbamoyl phosphate + L-Aspartate <=> Orthophosphate + N-Carbamoyl-L-aspartate (R01397, EC 2.1.3.2). Catalysed by aspartate carbamoyltransferase catalytic subunit: FVA74_06535.
3. N-Carbamoyl-L-aspartate => (S)-Dihydroorotate. (S)-Dihydroorotate + H2O <=> N-Carbamoyl-L-aspartate (R01993, EC 3.5.2.3). Catalysed by dihydroorotase: FVA74_06530, FVA74_12960.
4. (S)-Dihydroorotate => Orotate. (S)-Dihydroorotate + Quinone <=> Orotate + Hydroquinone (R01868, EC 1.3.5.2). Catalysed by dihydroorotate dehydrogenase: FVA74_05735. Alternatively: (S)-Dihydroorotate + NAD+ <=> Orotate + H+ + NADH (R01869, EC 1.3.1.14). Catalysed by dihydroorotate dehydrogenase electron transfer subunit: FVA74_12965; dihydroorotate dehydrogenase (NAD+) catalytic subunit: FVA74_12990.
5. Orotate + 5-Phospho-alpha-D-ribose 1-diphosphate => Orotidine 5'-phosphate. Orotidine 5'-phosphate + Diphosphate <=> Orotate + 5-Phospho-alpha-D-ribose 1-diphosphate (R01870, EC 2.4.2.10). Catalysed by orotate phosphoribosyltransferase: FVA74_01185.
6. Orotidine 5'-phosphate => UMP. Orotidine 5'-phosphate <=> UMP + CO2 (R00965, EC 4.1.1.23). Catalysed by orotidine-5'-phosphate decarboxylase: pyrF (FVA74_06510).

Reaction sequence 11 (genes listed for only part of it)
1. Chorismate <=> Isochorismate (R01717, EC 5.4.4.2). Catalysed by menaquinone-specific isochorismate synthase: FVA74_12775.
2. Isochorismate => 2-Succinyl-5-enolpyruvyl-6-hydroxy-3-cyclohexene-1-carboxylate. Isochorismate + 2-Oxoglutarate <=> 2-Succinyl-5-enolpyruvyl-6-hydroxy-3-cyclohexene-1-carboxylate + CO2 (R08165, EC 2.2.1.9). Catalysed by 2-succinyl-5-enolpyruvyl-6-hydroxy-3-cyclohexene-1-carboxylate synthase: menD (FVA74_12780).
3. 2-Succinyl-5-enolpyruvyl-6-hydroxy-3-cyclohexene-1-carboxylate => (1R,6R)-6-Hydroxy-2-succinylcyclohexa-2,4-diene-1-carboxylate. Reaction R08166. No gene is listed for this step.
4. (1R,6R)-6-Hydroxy-2-succinylcyclohexa-2,4-diene-1-carboxylate => 2-Succinylbenzoate. 2-Succinylbenzoate + H2O <=> (1R,6R)-6-Hydroxy-2-succinylcyclohexa-2,4-diene-1-carboxylate (R04031, EC 4.2.1.113). Catalysed by o-succinylbenzoate synthase: FVA74_12810.
5. 2-Succinylbenzoate => 2-Succinylbenzoyl-CoA. ATP + 2-Succinylbenzoate + CoA <=> AMP + Diphosphate + 2-Succinylbenzoyl-CoA (R04030, EC 6.2.1.26). Catalysed by o-succinylbenzoate---CoA ligase: FVA74_00510.
6. 2-Succinylbenzoyl-CoA => 1,4-Dihydroxy-2-naphthoyl-CoA. 2-Succinylbenzoyl-CoA <=> 1,4-Dihydroxy-2-naphthoyl-CoA + H2O (R07263, EC 4.1.3.36). Catalysed by naphthoate synthase: FVA74_12800.
7. 1,4-Dihydroxy-2-naphthoyl-CoA => 1,4-Dihydroxy-2-naphthoate. Reaction R07262. No gene is listed for this step.
8. 1,4-Dihydroxy-2-naphthoate + all-trans-Polyprenyl diphosphate => Demethylmenaquinol. all-trans-Polyprenyl diphosphate + 1,4-Dihydroxy-2-naphthoate <=> Demethylmenaquinol + Diphosphate + CO2 (R10757, EC 2.5.1.74). Catalysed by 1,4-dihydroxy-2-naphthoate polyprenyltransferase: FVA74_12795.
9. Demethylmenaquinol => Menaquinol. Demethylmenaquinol + S-Adenosyl-L-methionine <=> Menaquinol + S-Adenosyl-L-homocysteine (R09736, EC 2.1.1.163). Catalysed by demethylmenaquinone methyltransferase / 2-methoxy-6-polyprenyl-1,4-benzoquinol methylase: ubiE (FVA74_12770).

Reaction sequence 12 (genes listed for only part of it)
1. Tetrahydrofolate => 5,10-Methylenetetrahydrofolate. 5,10-Methylenetetrahydrofolate + Glycine + H2O <=> Tetrahydrofolate + L-Serine (R00945, EC 2.1.2.1). Catalysed by glycine hydroxymethyltransferase: FVA74_12220.
2. 5,10-Methylenetetrahydrofolate <=> 5,10-Methenyltetrahydrofolate. 5,10-Methylenetetrahydrofolate + NADP+ <=> 5,10-Methenyltetrahydrofolate + NADPH (R01220, EC 1.5.1.5). Catalysed by methylenetetrahydrofolate dehydrogenase (NADP+) / methenyltetrahydrofolate cyclohydrolase: FVA74_12225.
3. 5,10-Methenyltetrahydrofolate <=> 10-Formyltetrahydrofolate. 5,10-Methenyltetrahydrofolate + H2O <=> 10-Formyltetrahydrofolate + H+ (R01655, EC 3.5.4.9). Catalysed by methylenetetrahydrofolate dehydrogenase (NADP+) / methenyltetrahydrofolate cyclohydrolase: FVA74_12225.
4. 10-Formyltetrahydrofolate => Tetrahydrofolate. Reaction R00943. No gene is listed for this step.

Further reactions
  Uroporphyrinogen III => Precorrin 2. 2 S-Adenosyl-L-methionine + Uroporphyrinogen III <=> 2 S-Adenosyl-L-homocysteine + Precorrin 2 (R03194, EC 2.1.1.107). Catalysed by uroporphyrin-III C-methyltransferase: cobA (FVA74_08515).
  Malonyl-[acp] methyl ester => 3-Ketoglutaryl-[acp] methyl ester. Malonyl-[acp] methyl ester + Malonyl-[acyl-carrier protein] <=> 3-Ketoglutaryl-[acp] methyl ester + CO2 + Acyl-carrier protein (R10115, EC 2.3.1.179). Catalysed by 3-oxoacyl-[acyl-carrier-protein] synthase II: FVA74_07060.
  3-Ketoglutaryl-[acp] methyl ester => 3-Hydroxyglutaryl-[acp] methyl ester. 3-Ketoglutaryl-[acp] methyl ester + NADPH + H+ <=> 3-Hydroxyglutaryl-[acp] methyl ester + NADP+ (R10116, EC 1.1.1.100). Catalysed by 3-oxoacyl-[acyl-carrier protein] reductase: FVA74_01465, FVA74_02455, FVA74_05045, FVA74_05125, FVA74_05130, FVA74_05240, FVA74_12250, FVA74_12580, FVA74_12590, FVA74_12595.
  Glutaryl-[acp] methyl ester => 3-Ketopimeloyl-[acp] methyl ester. Glutaryl-[acp] methyl ester + Malonyl-[acyl-carrier protein] <=> 3-Ketopimeloyl-[acp] methyl ester + CO2 + Acyl-carrier protein (R10119, EC 2.3.1.179). Catalysed by 3-oxoacyl-[acyl-carrier-protein] synthase II: FVA74_07060.
  3-Ketopimeloyl-[acp] methyl ester => 3-Hydroxypimeloyl-[acp] methyl ester. 3-Ketopimeloyl-[acp] methyl ester + NADPH + H+ <=> 3-Hydroxypimeloyl-[acp] methyl ester + NADP+ (R10120, EC 1.1.1.100). Catalysed by 3-oxoacyl-[acyl-carrier protein] reductase: FVA74_01465, FVA74_02455, FVA74_05045, FVA74_05125, FVA74_05130, FVA74_05240, FVA74_12250, FVA74_12580, FVA74_12590, FVA74_12595.
  Thiamin monophosphate => Thiamin diphosphate. ATP + Thiamin monophosphate <=> ADP + Thiamin diphosphate (R00617, EC 2.7.4.16). Catalysed by thiamine-monophosphate kinase: thiL (FVA74_04685).
  2-Methoxy-6-all-trans-polyprenyl-1,4-benzoquinol => 5-Methoxy-2-methyl-3-(all-trans-polyprenyl)benzene-1,4-diol. S-Adenosyl-L-methionine + 2-Methoxy-6-all-trans-polyprenyl-1,4-benzoquinol <=> S-Adenosyl-L-homocysteine + 5-Methoxy-2-methyl-3-(all-trans-polyprenyl)benzene-1,4-diol (R09737, EC 2.1.1.201). Catalysed by demethylmenaquinone methyltransferase / 2-methoxy-6-polyprenyl-1,4-benzoquinol methylase: ubiE.
  D-Fructose 6-phosphate => D-Mannose 6-phosphate. D-Mannose 6-phosphate <=> D-Fructose 6-phosphate (R00772, EC 5.3.1.8). Catalysed by mannose-6-phosphate isomerase: manA (FVA74_04175).
  D-Glucose 1-phosphate => UDP-glucose. UTP + D-Glucose 1-phosphate <=> Diphosphate + UDP-glucose (R00289, EC 2.7.7.9). Catalysed by UTP--glucose-1-phosphate uridylyltransferase: galU (FVA74_11305).
  UDP-glucose => UDP-glucuronate. UDP-glucose + H2O + 2 NAD+ <=> UDP-glucuronate + 2 NADH + 2 H+ (R00286, EC 1.1.1.22). Catalysed by UDPglucose 6-dehydrogenase: FVA74_03930.
  2-Oxo-3-hydroxy-4-phosphobutanoate <=> O-Phospho-4-hydroxy-L-threonine. O-Phospho-4-hydroxy-L-threonine + 2-Oxoglutarate <=> 2-Oxo-3-hydroxy-4-phosphobutanoate + L-Glutamate (R05085, EC 2.6.1.52). Catalysed by phosphoserine aminotransferase: FVA74_11800.
  Thiamin monophosphate => Thiamine. Thiamin monophosphate + H2O <=> Thiamine + Orthophosphate (R02135, EC 3.1.3.1). Catalysed by alkaline phosphatase: FVA74_00655.
  Coenzyme F420-0 => Coenzyme F420-1. Coenzyme F420-0 + GTP + L-Glutamate <=> Coenzyme F420-1 + GDP + Orthophosphate (R09399, EC 6.3.2.31). Catalysed by coenzyme F420-0:L-glutamate ligase / coenzyme F420-1:gamma-L-glutamate ligase: FVA74_01100.
  Coenzyme F420-1 => Coenzyme F420. Coenzyme F420-1 + GTP + L-Glutamate <=> Coenzyme F420 + GDP + Orthophosphate (R09400, EC 6.3.2.34). Catalysed by coenzyme F420-0:L-glutamate ligase / coenzyme F420-1:gamma-L-glutamate ligase: FVA74_01100.
  (2R)-O-Phospho-3-sulfolactate => (2R)-3-Sulfolactate. (2R)-O-Phospho-3-sulfolactate + H2O <=> (2R)-3-Sulfolactate + Orthophosphate (R05789, EC 3.1.3.71). Catalysed by 2-phosphosulfolactate phosphatase: FVA74_02630.
  3-Aminopropanal => beta-Alanine. 3-Aminopropanal + NAD+ + H2O <=> beta-Alanine + NADH + H+ (R00904, EC 1.2.1.3). Catalysed by aldehyde dehydrogenase (NAD+): FVA74_01470, FVA74_09015, FVA74_10615.
  D-Ribose 5-phosphate + D-Glyceraldehyde 3-phosphate + L-Glutamine => Pyridoxal phosphate. D-Ribose 5-phosphate + D-Glyceraldehyde 3-phosphate + L-Glutamine <=> Pyridoxal phosphate + L-Glutamate + 3 H2O + Orthophosphate (R10089, EC 4.3.3.6). Catalysed by pyridoxal 5'-phosphate synthase pdxS subunit: pdxS (FVA74_06680); pyridoxal 5'-phosphate synthase pdxT subunit: pdxT (FVA74_06675).
  Chorismate => 4-Amino-4-deoxychorismate. Chorismate + L-Glutamine <=> 4-Amino-4-deoxychorismate + L-Glutamate (R01716, EC 2.6.1.85). Catalysed by para-aminobenzoate synthetase component II: FVA74_13425; para-aminobenzoate synthetase component I: pabB (FVA74_07355).
  Phylloquinone => Phylloquinol. Phylloquinone + NADH + H+ <=> Phylloquinol + NAD+ (R03816, EC 1.6.5.2). Catalysed by NAD(P)H dehydrogenase (quinone): FVA74_00515; NAD(P)H dehydrogenase (quinone): FVA74_07765.
  Heme => Heme O. Heme + H2O + trans,trans-Farnesyl diphosphate <=> Heme O + Diphosphate (R07411, EC 2.5.1.141). Catalysed by heme o synthase: FVA74_06255.
  Heme O => Heme A. Heme O + H2O + 2 Acceptor <=> Heme A + 2 Reduced acceptor (R07412, EC 1.17.99.9). Catalysed by heme a synthase: FVA74_06250.
  GTP => 7,8-Dihydroneopterin 3'-triphosphate. GTP + H2O <=> 7,8-Dihydroneopterin 3'-triphosphate + Formate (R00424, EC 3.5.4.16). Catalysed by GTP cyclohydrolase IA: FVA74_02335.
  Menaquinone => Menaquinol. Menaquinone + H+ + NADH <=> Menaquinol + NAD+ (R02964, EC 1.6.5.2). Catalysed by NAD(P)H dehydrogenase (quinone): FVA74_00515; NAD(P)H dehydrogenase (quinone): FVA74_07765.
  NAD+ => NADP+. ATP + NAD+ <=> ADP + NADP+ (R00104, EC 2.7.1.23). Catalysed by NAD+ kinase: FVA74_04870.
  Dihydrofolate <=> Folate. Dihydrofolate + NAD+ <=> Folate + NADH + H+ (R02235, EC 1.5.1.3). Catalysed by dihydrofolate reductase: FVA74_08810.
  Folate => Tetrahydrofolate. Tetrahydrofolate + 2 NAD+ <=> Folate + 2 NADH + 2 H+ (R00937, EC 1.5.1.3). Catalysed by dihydrofolate reductase: FVA74_08810.
  Tetrahydrofolate <=> THF-L-glutamate. ATP + Tetrahydrofolate + L-Glutamate <=> ADP + Orthophosphate + THF-L-glutamate (R00942, EC 6.3.2.17). Catalysed by dihydrofolate synthase / folylpolyglutamate synthase: FVA74_07570.
  Folate => Tetrahydrofolate. Tetrahydrofolate + 2 NADP+ <=> Folate + 2 NADPH + 2 H+ (R00940, EC 1.5.1.3). Catalysed by dihydrofolate reductase: FVA74_08810.
  Dihydrofolate <=> Folate. Dihydrofolate + NADP+ <=> Folate + NADPH + H+ (R02236, EC 1.5.1.3). Catalysed by dihydrofolate reductase: FVA74_08810.
  Enzyme N6-(dihydrolipoyl)lysine <=> Enzyme N6-(lipoyl)lysine. Enzyme N6-(dihydrolipoyl)lysine + NAD+ <=> Enzyme N6-(lipoyl)lysine + NADH + H+ (R07618, EC 1.8.1.4). Catalysed by dihydrolipoyl dehydrogenase: lpdA (FVA74_06875).
  Pyridoxal <=> Pyridoxal phosphate. ATP + Pyridoxal <=> ADP + Pyridoxal phosphate (R00174, EC 2.7.1.35). Catalysed by pyridoxine kinase: pdxY (FVA74_06690).
  L-Methionine => S-Adenosyl-L-methionine. Orthophosphate + Diphosphate + S-Adenosyl-L-methionine <=> ATP + L-Methionine + H2O (R00177, EC 2.5.1.6). Catalysed by S-adenosylmethionine synthetase: FVA74_06490.
  Nicotinamide => Nicotinate. Nicotinamide + H2O <=> Nicotinate + Ammonia (R01268, EC 3.5.1.19). Catalysed by nicotinamidase/pyrazinamidase: FVA74_03580.
  Nicotinate => Nicotinate D-ribonucleotide. Nicotinate D-ribonucleotide + Diphosphate + ADP + Orthophosphate <=> Nicotinate + 5-Phospho-alpha-D-ribose 1-diphosphate + ATP + H2O + H+ (R01724, EC 6.3.4.21). Catalysed by nicotinate phosphoribosyltransferase: FVA74_09840.
  Pyridoxine <=> Pyridoxine phosphate. ATP + Pyridoxine <=> ADP + Pyridoxine phosphate (R01909, EC 2.7.1.35). Catalysed by pyridoxine kinase: pdxY.
  L-Cysteine => [Enzyme]-S-sulfanylcysteine. [Enzyme]-cysteine + L-Cysteine <=> [Enzyme]-S-sulfanylcysteine + L-Alanine (R07460, EC 2.8.1.7). Catalysed by cysteine desulfurase: FVA74_07190, FVA74_08245.
  Octanoic acid => [Lipoyl-carrier protein E2]-N6-octanoyl-L-lysine. ATP + Octanoic acid + Lipoyl-carrier protein E2 <=> [Lipoyl-carrier protein E2]-N6-octanoyl-L-lysine + AMP + Diphosphate (R12429, EC 6.3.1.20). Catalysed by lipoate---protein ligase: FVA74_13160.
  7,8-Dihydrobiopterin => Tetrahydrobiopterin. Tetrahydrobiopterin + NADP+ <=> 7,8-Dihydrobiopterin + NADPH + H+ (R11765, EC 1.5.1.3). Catalysed by dihydrofolate reductase: FVA74_08810.
  THF-polyglutamate <=> THF-polyglutamate. ATP + THF-polyglutamate(n) + L-Glutamate <=> ADP + Orthophosphate + THF-polyglutamate(n+1) (R04241, EC 6.3.2.17). Catalysed by dihydrofolate synthase / folylpolyglutamate synthase: FVA74_07570.

This pathway is Biosynthesis of cofactors - Salinibacterium sp. dk2585.
KEGG pathway sald01240
Class: Pathway map

Modules complete in this genome
  Riboflavin biosynthesis, plants and bacteria, GTP => riboflavin/FMN/FAD (M00125)
  Tetrahydrofolate biosynthesis, GTP => THF (M00126)
  Adenine ribonucleotide biosynthesis, IMP => ADP,ATP (M00049)
  Pyrimidine ribonucleotide biosynthesis, UMP => UDP/UTP,CDP/CTP (M00052)
  NAD biosynthesis, aspartate => quinolinate => NAD (M00115)
  Pantothenate biosynthesis, valine/L-aspartate => pantothenate (M00119)
  Coenzyme A biosynthesis, pantothenate => CoA (M00120)
  Pyridoxal phosphate biosynthesis, R5P + glyceraldehyde-3P + glutamine => pyridoxal-P (M00916)
